all_models_refined (auz107/DS_Lab): Lipopolysaccharide Biosynthesis / Recycling
Organism: Escherichia coli
68 reactions and 47 genes.

1. enterobacterial common antigen transferase (flippase, cytoplasm to periplasm)
   Undecaprenyl-diphospho N-acetylglucosamine-N-acetylmannosaminuronate-N-acetamido-4,6-dideoxy-D-galactose [cytosol] -> Undecaprenyl-diphospho N-acetylglucosamine-N-acetylmannosaminuronate-N-acetamido-4,6-dideoxy-D-galactose [periplasm]
   Genes: wzxE [b3792]

2. enterobacterial common antigen polymerase (periplasm)
   2 Undecaprenyl-diphospho N-acetylglucosamine-N-acetylmannosaminuronate-N-acetamido-4,6-dideoxy-D-galactose -> (enterobacterial common antigen)x2 undecaprenyl-diphosphate + H+ + Undecaprenyl diphosphate  (periplasm)
   Genes: (wzyE [b3793]) and (wzzE [b3785])

3. enterobacterial common antigen polymerase (periplasm)
   (enterobacterial common antigen)x2 undecaprenyl-diphosphate + Undecaprenyl-diphospho N-acetylglucosamine-N-acetylmannosaminuronate-N-acetamido-4,6-dideoxy-D-galactose -> (enterobacterial common antigen)x3 undecaprenyl-diphosphate + H+ + Undecaprenyl diphosphate  (periplasm)
   Genes: (wzyE [b3793]) and (wzzE [b3785])

4. enterobacterial common antigen polymerase (periplasm)
   (enterobacterial common antigen)x3 undecaprenyl-diphosphate + Undecaprenyl-diphospho N-acetylglucosamine-N-acetylmannosaminuronate-N-acetamido-4,6-dideoxy-D-galactose -> (enterobacterial common antigen)x4 undecaprenyl-diphosphate + H+ + Undecaprenyl diphosphate  (periplasm)
   Genes: (wzyE [b3793]) and (wzzE [b3785])

5. enterobacterial common antigen (x4) O-antigen ligase (periplasm)
   core oligosaccharide lipid A + (enterobacterial common antigen)x4 undecaprenyl-diphosphate -> (enterobacterial common antigen)x4 core oligosaccharide lipid A + H+ + Undecaprenyl diphosphate  (periplasm)
   Genes: waaL [b3622]

6. enterobacterial common antigen (x4) core oligosaccharide lipid A transport (periplasm to extracellular)
   (enterobacterial common antigen)x4 core oligosaccharide lipid A [periplasm] -> (enterobacterial common antigen)x4 core oligosaccharide lipid A [extracellular space]

7. _3-deoxy -D-manno-octulosonic -acid 8-phosphate synthase, EC 2.5.1.55
   D-Arabinose 5-phosphate + H2O + Phosphoenolpyruvate -> 3-Deoxy-D-manno-octulosonate 8-phosphate + Phosphate  (cytosol)
   Genes: kdsA [b1215]

8. _3-deoxy-manno-octulosonate-8-phosphatase, EC 3.1.3.45
   H2O + 3-Deoxy-D-manno-octulosonate 8-phosphate -> 3-Deoxy-D-manno-2-octulosonate + Phosphate  (cytosol)
   Genes: kdsC [b3198]

9. _3-deoxy-manno-octulosonate cytidylyltransferase, EC 2.7.7.38
   CTP + 3-Deoxy-D-manno-2-octulosonate -> CMP-3-deoxy-D-manno-octulosonate + Diphosphate  (cytosol)
   Genes: kdsB [b0918]

10. _3-deoxy-D-manno-octulosonic acid transferase, EC 2.4.99.12
   CMP-3-deoxy-D-manno-octulosonate + 2,3,2'3'-Tetrakis(beta-hydroxymyristoyl)-D-glucosaminyl-1,6-beta-D-glucosamine 1,4'-bisphosphate -> CMP + H+ + KDO-lipid IV(A)  (cytosol)
   Genes: waaA [b3633]

11. _3-deoxy-D-manno-octulosonic acid transferase, EC 2.4.99.13
   CMP-3-deoxy-D-manno-octulosonate + KDO-lipid IV(A) -> CMP + H+ + KDO(2)-lipid IV(A)  (cytosol)
   Genes: waaA [b3633]

12. Endotoxin Synthesis (lauroyl transferase), EC 2.3.1.241
   Dodecanoyl-ACP (n-C12:0ACP) + KDO(2)-lipid IV(A) -> acyl carrier protein + KDO(2)-lipid IV(A) with laurate  (cytosol)
   Genes: lpxL [b1054]

13. UDP-N-acetylglucosamine acyltransferase, EC 2.3.1.129
   (R)-3-Hydroxytetradecanoyl-[acyl-carrier protein] + UDP-N-acetyl-D-glucosamine <-> acyl carrier protein + UDP-3-O-(3-hydroxytetradecanoyl)-N-acetylglucosamine  (cytosol)
   Genes: (acpP [b1094]) and (lpxA [b0181])

14. UDP-3-O-acetylglucosamine deacetylase, EC 3.5.1.108
   H2O + UDP-3-O-(3-hydroxytetradecanoyl)-N-acetylglucosamine -> Acetate + UDP-3-O-(3-hydroxytetradecanoyl)-D-glucosamine  (cytosol)
   Genes: lpxC [b0096]

15. UDP-3-O-(3-hydroxymyristoyl)glucosamine acyltransferase, EC 2.3.1.191
   (R)-3-Hydroxytetradecanoyl-[acyl-carrier protein] + UDP-3-O-(3-hydroxytetradecanoyl)-D-glucosamine -> acyl carrier protein + H+ + UDP-2,3-bis(3-hydroxytetradecanoyl)glucosamine  (cytosol)
   Genes: lpxD [b0179]

16. Lipid A disaccaride synthase, EC 2.4.1.182
   2,3-Bis(3-hydroxytetradecanoyl)-beta-D-glucosaminyl 1-phosphate + UDP-2,3-bis(3-hydroxytetradecanoyl)glucosamine -> H+ + Lipid A Disaccharide + UDP  (cytosol)
   Genes: lpxB [b0182]

17. Tetraacyldisaccharide 4'kinase, EC 2.7.1.130
   ATP + Lipid A Disaccharide -> ADP + H+ + 2,3,2'3'-Tetrakis(beta-hydroxymyristoyl)-D-glucosaminyl-1,6-beta-D-glucosamine 1,4'-bisphosphate  (cytosol)
   Genes: lpxK [b0915]

18. UDP-sugar hydrolase, EC 3.6.1.54
   H2O + UDP-2,3-bis(3-hydroxytetradecanoyl)glucosamine -> 2 H+ + 2,3-Bis(3-hydroxytetradecanoyl)-beta-D-glucosaminyl 1-phosphate + UMP  (cytosol)
   Genes: lpxH [b0524]

19. Endotoxin Synthesis (myristoyl transferase), EC 2.3.1.243
   KDO(2)-lipid IV(A) with laurate + Myristoyl-ACP (n-C14:0ACP) -> acyl carrier protein + KDO(2)-lipid (A)  (cytosol)
   Genes: lpxM [b1855]

20. heptosyltransferase I (LPS core synthesis), EC 2.4
   ADP-L-glycero-D-manno-heptose + KDO(2)-lipid (A) -> ADP + H+ + heptosyl-kdo2-lipidA  (cytosol)
   Genes: waaC [b3621]

21. heptosyltransferase II (LPS core synthesis), EC 2
   ADP-L-glycero-D-manno-heptose + heptosyl-kdo2-lipidA -> ADP + H+ + heptosyl-heptosyl-kdo2-lipidA  (cytosol)
   Genes: waaF [b3620]

22. LPS heptose kinase I (LPS core synthesis)
   ATP + heptosyl-heptosyl-kdo2-lipidA -> ADP + H+ + phospho-heptosyl-heptosyl-kdo2-lipidA  (cytosol)
   Genes: waaP [b3630]

23. heptosyltransferase III (LPS core synthesis)
   ADP-L-glycero-D-manno-heptose + phospho-heptosyl-heptosyl-kdo2-lipidA -> ADP + H+ + heptosyl-phospho-heptosyl-heptosyl-kdo2-lipidA  (cytosol)
   Genes: waaQ [b3632]

24. LPS heptose kinase II (LPS core synthesis)
   ATP + heptosyl-phospho-heptosyl-heptosyl-kdo2-lipidA -> ADP + H+ + phospho-heptosyl-phospho-heptosyl-heptosyl-kdo2-lipidA  (cytosol)
   Genes: waaY [b3625]

25. _3-deoxy-D-manno-octulosonic acid transferase III (LPS core biosynthesis)
   CMP-3-deoxy-D-manno-octulosonate + phospho-heptosyl-phospho-heptosyl-heptosyl-kdo2-lipidA -> CMP + H+ + kdo-phospho-heptosyl-phospho-heptosyl-heptosyl-kdo2-lipidA  (cytosol)
   Genes: waaZ [b3624]

26. rhamnosyltransferase I (LPS core biosynthesis)
   dTDP-L-rhamnose + kdo-phospho-heptosyl-phospho-heptosyl-heptosyl-kdo2-lipidA -> dTDP + H+ + inner core oligosaccharide lipid A (E coli)  (cytosol)
   Genes: waaS [b3629]

27. glucosyltransferase I (LPS core synthesis)
   inner core oligosaccharide lipid A (E coli) + UDPglucose -> glucosyl-inner core oligosaccharide lipid A + H+ + UDP  (cytosol)
   Genes: waaG [b3631]

28. galactosyltransferase I (LPS core synthesis)
   glucosyl-inner core oligosaccharide lipid A + UDPglucose -> galactosyl-glucosyl-inner core oligosaccharide lipid A + H+ + UDP  (cytosol)
   Genes: waaB [b3628]

29. glucosyltransferase II (LPS core synthesis)
   galactosyl-glucosyl-inner core oligosaccharide lipid A + UDPglucose -> glucosyl-galactosyl-glucosyl-inner core oligosaccharide lipid A + H+ + UDP  (cytosol)
   Genes: waaO [b3627]

30. glucosyltransferase III (LPS core synthesis)
   glucosyl-galactosyl-glucosyl-inner core oligosaccharide lipid A + UDPglucose -> glucosyl-glucosyl-galactosyl-glucosyl-inner core oligosaccharide lipid A + H+ + UDP  (cytosol)
   Genes: waaJ [b3626]

31. heptosyltransferase IV (LPS core synthesis), EC 2.4.1.56
   ADP-L-glycero-D-manno-heptose + glucosyl-glucosyl-galactosyl-glucosyl-inner core oligosaccharide lipid A -> ADP + core oligosaccharide lipid A + H+  (cytosol)
   Genes: waaU [b3623]

32. core oligosaccharide lipid A transport via ABC system (periplasm)
   ATP [cytosol] + core oligosaccharide lipid A [cytosol] + H2O [cytosol] -> ADP [cytosol] + core oligosaccharide lipid A [periplasm] + H+ [cytosol] + Phosphate [cytosol]
   Genes: msbA [b0914]

33. core oligosaccharide lipid A transport via vector (periplasm to extracellular)
   core oligosaccharide lipid A [periplasm] -> core oligosaccharide lipid A [extracellular space]

34. core oligosaccharide lipid A:hexadecanoate transferase (n-C16:0) (extracellular membrane)
   core oligosaccharide lipid A + H+ + Hexadecanoate (n-C16:0) -> H2O + hepta-acylated core oligosaccharide lipid A (E. coli)  (extracellular space)
   Genes: pagP [b0622]

35. _4-amino-4-deoxy-L-arabinotransferase (LPS lipid A modification, periplasmic face of membrane))
   core oligosaccharide lipid A + undecaprenyl phosphate-4-amino-4-deoxy-L-arabinose -> 4-Amino-4-deoxy-L-arabinose modified core oligosaccharide lipid A + Undecaprenyl phosphate  (periplasm)
   Genes: arnT [b2257]

36. arabinose modified core oligosaccharide lipid A transport via vector (periplasm to extracellular)
   4-Amino-4-deoxy-L-arabinose modified core oligosaccharide lipid A [periplasm] -> 4-Amino-4-deoxy-L-arabinose modified core oligosaccharide lipid A [extracellular space]

37. undecaprenyl phosphate transport (cytoplasm to periplasm)
   Undecaprenyl phosphate [periplasm] -> Undecaprenyl phosphate [cytosol]

38. undecaprenyl phosphate-L-Ara4FN transferase
   Undecaprenyl phosphate + uridine 5''-diphospho-{beta}-4-deoxy-4-formamido-L-arabinose -> undecaprenyl phosphate-4-amino-4-formyl-L-arabinose + UDP  (cytosol)
   Genes: arnC [b2254]

39. undecaprenyl phosphate-L-Ara4FN formylase
   H2O + undecaprenyl phosphate-4-amino-4-formyl-L-arabinose -> Formate + undecaprenyl phosphate-4-amino-4-deoxy-L-arabinose  (cytosol)

40. transport (cytoplasm to periplasm)
   undecaprenyl phosphate-4-amino-4-deoxy-L-arabinose [cytosol] -> undecaprenyl phosphate-4-amino-4-deoxy-L-arabinose [periplasm]

41. O16 anitgen (x4) ligase (periplasm)
   core oligosaccharide lipid A + (O16 antigen)x4 undecaprenyl diphosphate -> H+ + (O16 antigen)x4 core oligosaccharide lipid A + Undecaprenyl diphosphate  (periplasm)
   Genes: waaL [b3622]

42. O16 antigen (x4) core oligosaccharide lipid A transport (periplasm to extracellular)
   (O16 antigen)x4 core oligosaccharide lipid A [periplasm] -> (O16 antigen)x4 core oligosaccharide lipid A [extracellular space]

43. lipid A transport via ABC system (periplasm)
   ATP [cytosol] + H2O [cytosol] + KDO(2)-lipid (A) [cytosol] -> ADP [cytosol] + H+ [cytosol] + KDO(2)-lipid (A) [periplasm] + Phosphate [cytosol]
   Genes: msbA [b0914]

44. lipid A transport via vector (periplasm to extracellular)
   KDO(2)-lipid (A) [periplasm] -> KDO(2)-lipid (A) [extracellular space]

45. Lipid A:hexadecanoate transferase (n-C16:0) (extracellular membrane)
   H+ + Hexadecanoate (n-C16:0) + KDO(2)-lipid (A) -> H2O + hepta-acylated KDO(2)-lipid (A)  (extracellular space)
   Genes: pagP [b0622]

46. phosphoethanolamine transferase (c-C16:1)
   KDO(2)-lipid (A) + phosphatidylethanolamine (dihexadec-9enoyl, n-C16:1) -> 1,2-Diacyl-sn-glycerol (dihexadec-9-enoyl, n-C16:1) + phosphoethanolamine KDO(2)-lipid (A)  (periplasm)
   Genes: eptB [b3546]

47. phosphoethanolamine lipid A transport via vector (periplasm to extracellular)
   phosphoethanolamine KDO(2)-lipid (A) [periplasm] -> phosphoethanolamine KDO(2)-lipid (A) [extracellular space]

48. phosphoethanolamine transferase (c-C16:1)
   KDO(2)-lipid (A) + phosphatidylethanolamine (dioctadec-11-enoyl, n-C18:1) -> 1,2-Diacyl-sn-glycerol (dioctadec-11-enoyl, n-C18:1) + phosphoethanolamine KDO(2)-lipid (A)  (periplasm)
   Genes: eptB [b3546]

49. Endotoxin Synthesis (palmitoleoyl ACP)
   cis-hexadec-9-enoyl-[acyl-carrier protein] (n-C16:1) + KDO(2)-lipid IV(A) -> acyl carrier protein + KDO(2)-lipid IV(A) with palmitoleoyl  (cytosol)
   Genes: lpxP [b2378]

50. Endotoxin Synthesis (myristoyl transferase)
   KDO(2)-lipid IV(A) with palmitoleoyl + Myristoyl-ACP (n-C14:0ACP) -> acyl carrier protein + cold adapted KDO(2)-lipid (A)  (cytosol)
   Genes: lpxM [b1855]

51. lipid (cold) A transport via ABC system (periplasm)
   ATP [cytosol] + H2O [cytosol] + cold adapted KDO(2)-lipid (A) [cytosol] -> ADP [cytosol] + H+ [cytosol] + cold adapted KDO(2)-lipid (A) [periplasm] + Phosphate [cytosol]
   Genes: msbA [b0914]

52. cold lipid A transport via vector (periplasm to extracellular)
   cold adapted KDO(2)-lipid (A) [periplasm] -> cold adapted KDO(2)-lipid (A) [extracellular space]

53. rhamanosyl-N-acetylglucosamyl-undecaprenyl diphosphate O-acetyltransferase (LPS O16 antigen biosynthesis)
   Acetyl-CoA + rhamanosyl-N-acetylglucosamyl-undecaprenyl diphosphate -> O-acetyl-rhamanosyl-N-acetylglucosamyl-undecaprenyl diphosphate + CoA  (cytosol)
   Genes: wbbJ [b2033]

54. glucosyltransferase I (LPS O16 antigen biosynthesis)
   O-acetyl-rhamanosyl-N-acetylglucosamyl-undecaprenyl diphosphate + UDPglucose -> glucosyl-O-acetyl-rhamanosyl-N-acetylglucosamyl-undecaprenyl diphosphate + H+ + UDP  (cytosol)
   Genes: wbbK [b2032]

55. galactofuranosyltransferase (LPS O16 antigen biosynthesis)
   glucosyl-O-acetyl-rhamanosyl-N-acetylglucosamyl-undecaprenyl diphosphate + UDP-D-galacto-1,4-furanose -> galactofuranosyl-glucosyl-O-acetyl-rhamanosyl-N-acetylglucosamyl-undecaprenyl diphosphate + H+ + UDP  (cytosol)
   Genes: wbbI [b2034]

56. glucosyltransferase II (LPS O16 antigen biosynthesis)
   galactofuranosyl-glucosyl-O-acetyl-rhamanosyl-N-acetylglucosamyl-undecaprenyl diphosphate + UDPglucose -> H+ + O16 antigen undecaprenyl diphosphate + UDP  (cytosol)

57. O16 antigen (flippase, cytoplasm to periplasm)
   O16 antigen undecaprenyl diphosphate [cytosol] -> O16 antigen undecaprenyl diphosphate [periplasm]
   Genes: rfbX [b2037]

58. O16 antigen polymerase (periplasm)
   2 O16 antigen undecaprenyl diphosphate -> H+ + (O16 antigen)x2 undecaprenyl diphosphate + Undecaprenyl diphosphate  (periplasm)
   Genes: (wzzB [b2027]) and (wbbH [b2035])

59. O16 antigen polymerase (periplasm)
   (O16 antigen)x2 undecaprenyl diphosphate + O16 antigen undecaprenyl diphosphate -> H+ + (O16 antigen)x3 undecaprenyl diphosphate + Undecaprenyl diphosphate  (periplasm)
   Genes: (wzzB [b2027]) and (wbbH [b2035])

60. O16 antigen polymerase (periplasm)
   (O16 antigen)x3 undecaprenyl diphosphate + O16 antigen undecaprenyl diphosphate -> H+ + (O16 antigen)x4 undecaprenyl diphosphate + Undecaprenyl diphosphate  (periplasm)
   Genes: (wzzB [b2027]) and (wbbH [b2035])

61. sedoheptulose 7-phosphate isomerase, EC 5.3.1.28
   Sedoheptulose 7-phosphate -> D-Glycero-D-manno-heptose 7-phosphate  (cytosol)
   Genes: gmhA [b0222]

62. D-glycero-D-manno-heptose 7-phosphate kinase
   ATP + D-Glycero-D-manno-heptose 7-phosphate -> ADP + D-Glycero-D-manno-heptose 1,7-bisphosphate + H+  (cytosol)
   Genes: hldE [b3052]

63. D-glycero-D-manno-heptose 1,7-bisphosphate phosphatase
   D-Glycero-D-manno-heptose 1,7-bisphosphate + H2O -> D-Glycero-D-manno-heptose 1-phosphate + Phosphate  (cytosol)
   Genes: gmhB [b0200]

64. D-glycero-D-manno-hepose 1-phosphate adenyltransferase, EC 2.7.7.70
   ATP + D-Glycero-D-manno-heptose 1-phosphate + H+ -> ADP-D-glycero-D-manno-heptose + Diphosphate  (cytosol)
   Genes: hldE [b3052]

65. ADP-D-glycero-D-manno-heptose epimerase, EC 5.1.3.20
   ADP-D-glycero-D-manno-heptose -> ADP-L-glycero-D-manno-heptose  (cytosol)
   Genes: rfaD [b3619]

66. UDP-glucuronate C-4'' decarboxylase, EC 1.1.1.305
   NAD+ + UDP-D-glucuronate -> CO2 + NADH + UDP-4-keto-pyranose  (cytosol)
   Genes: arnA [b2255]

67. UDP-4''-ketopentose:UDP-4-amino-4-deoxy-L-arabinose aminotransferase, EC 2.6.1.87
   L-Glutamate + UDP-4-keto-pyranose <-> 2-Oxoglutarate + uridine 5''-diphospho-{beta}-4-deoxy-4-amino-L-arabinose  (cytosol)
   Genes: arnB [b2253]

68. UDP-L-Ara4N formyltransferase, EC 2.1.2.13
   10-Formyltetrahydrofolate + uridine 5''-diphospho-{beta}-4-deoxy-4-amino-L-arabinose -> H+ + 5,6,7,8-Tetrahydrofolate + uridine 5''-diphospho-{beta}-4-deoxy-4-formamido-L-arabinose  (cytosol)
   Genes: arnA [b2255]